One subsystem of Opt208964_1_SEED_model (binfalse/BiVeS-SBML), a genome-scale metabolic model of an organism or community that the file does not name: 26 reactions and 40 genes.
The model file names no subsystems; reactions are grouped by the subsystem or pathway that their identifiers have in BiGG, VMH, KEGG or MetaCyc, so a group may be only a fragment of its pathway.

- phosphoserine + H2O -> H+ + Phosphate + L-Serine in the cytosol. L-O-Phosphoserine phosphohydrolase (EC 3.1.3.3), encoded by 0000000.0.peg.1144 or 0000000.0.peg.3255 or 0000000.0.peg.336 or 0000000.0.peg.4957 or 0000000.0.peg.5289.
- Indoleglycerol phosphate + L-Serine <-> L-Tryptophan + Glyceraldehyde3-phosphate + H2O in the cytosol. L-Serine hydro-lyase (adding indoleglycerol-phosphate) (EC 4.2.1.20), encoded by 0000000.0.peg.35 and 0000000.0.peg.36.
- L-Serine -> Pyruvate + NH3 in the cytosol. L-serine ammonia-lyase (EC 4.3.1.17), encoded by 0000000.0.peg.2443 or 0000000.0.peg.5376.
- H2O + 5-10-Methylenetetrahydrofolate + Glycine <-> Tetrahydrofolate + L-Serine in the cytosol. 5,10-Methylenetetrahydrofolate:glycine hydroxymethyltransferase (EC 2.1.2.1), encoded by 0000000.0.peg.4602.
- Tetrahydrofolate + S-Aminomethyldihydrolipoylprotein -> NH3 + 5-10-Methylenetetrahydrofolate + Dihydrolipolprotein in the cytosol. S-aminomethyldihydrolipoylprotein:(6S)-tetrahydrofolate (EC 2.1.2.10), encoded by 0000000.0.peg.2442 or 0000000.0.peg.2446 or (0000000.0.peg.5211 and 0000000.0.peg.5212).
- NAD + Dihydrolipolprotein <-> H+ + NADH + Lipoylprotein in the cytosol. dihydrolipoylprotein:NAD+ oxidoreductase (EC 1.8.1.4), encoded by (0000000.0.peg.2445 and 0000000.0.peg.2446) or 0000000.0.peg.4826 or (0000000.0.peg.5210 and 0000000.0.peg.5211).
- H+ + Lipoylprotein + Glycine -> CO2 + S-Aminomethyldihydrolipoylprotein in the cytosol. glycine:lipoylprotein oxidoreductase (decarboxylating and (EC 1.4.4.2), encoded by 0000000.0.peg.2445 or 0000000.0.peg.5210.
- H2O + NAD + Betaine aldehyde <-> 2 H+ + BET + NADH in the cytosol. p-cumic alcohol:NAD+ oxidoreductase (EC 1.2.1.8), encoded by 0000000.0.peg.5370.
- NADP + H2O + Betaine aldehyde <-> 2 H+ + BET + NADPH in the cytosol. p-Cumic alcohol:NADP+ oxidoreductase (EC 1.2.1.8), encoded by 0000000.0.peg.5370.
- ATP + Glycerate <-> 3-Phosphoglycerate + ADP in the cytosol. ATP:(R)-glycerate 3-phosphotransferase (EC 2.7.1.31), encoded by 0000000.0.peg.1053 or 0000000.0.peg.1500.
- NAD + 3-Phosphoglycerate <-> H+ + NADH + 3-Phosphonooxypyruvate in the cytosol. 3-Phospho-D-glycerate:NAD+ 2-oxidoreductase (EC 1.1.1.95), encoded by 0000000.0.peg.1297 or 0000000.0.peg.317.
- phosphoserine + 2-Oxoglutarate <-> 3-Phosphonooxypyruvate + L-Glutamate in the cytosol. 3-Phosphoserine:2-oxoglutarate aminotransferase (EC 2.6.1.52), encoded by 0000000.0.peg.3167.
- NADP + Glycerate <-> H+ + Hydroxypyruvate + NADPH in the cytosol. D-Glycerate:NADP+ 2-oxidoreductase (EC 1.1.1.79), encoded by 0000000.0.peg.3895.
- NAD + Glycerate <-> H+ + Hydroxypyruvate + NADH in the cytosol. D-Glycerate:NADP+ 2-oxidoreductase (EC 1.1.1.29), encoded by 0000000.0.peg.3895.
- H+ + ATP + L-Aspartate <-> 4-Phospho-L-aspartate + ADP in the cytosol. ATP:L-aspartate 4-phosphotransferase (EC 2.7.2.4), encoded by 0000000.0.peg.905.
- 4-Phospho-L-aspartate + NADPH -> NADP + L-Aspartate4-semialdehyde + Phosphate in the cytosol. L-Aspartate-4-semialdehyde:NADP+ oxidoreductase (phosphorylating) (EC 1.2.1.11), encoded by 0000000.0.peg.3117.
- NAD + L-Homoserine <-> H+ + L-Aspartate4-semialdehyde + NADH in the cytosol. L-Homoserine:NAD+ oxidoreductase (EC 1.1.1.3), encoded by 0000000.0.peg.3735.
- NADP + L-Homoserine <-> H+ + L-Aspartate4-semialdehyde + NADPH in the cytosol. L-Homoserine:NADP+ oxidoreductase (EC 1.1.1.3), encoded by 0000000.0.peg.3735.
- D-Serine -> Pyruvate + NH3 in the cytosol. D-serine ammonia-lyase (EC 4.3.1.18), encoded by 0000000.0.peg.3357.
- ATP + L-Homoserine <-> O-Phospho-L-homoserine + ADP in the cytosol. ATP:L-homoserine O-phosphotransferase (EC 2.7.1.39), encoded by 0000000.0.peg.5492.
- H2O + O-Phospho-L-homoserine -> L-Threonine + H+ + Phosphate in the cytosol. O-Phospho-L-homoserine phospho-lyase (adding water) (EC 4.2.99.2), encoded by 0000000.0.peg.3734.
- L-Threonine -> NH3 + 2-Oxobutyrate in the cytosol. L-threonine ammonia-lyase (EC 4.3.1.19), encoded by 0000000.0.peg.1327 or 0000000.0.peg.332.
- L-Threonine <-> Acetaldehyde + Glycine in the cytosol. L-Threonine acetaldehyde-lyase (EC 4.1.2.5), encoded by 0000000.0.peg.5410 or 0000000.0.peg.903.
- H2O + O2 + Glycine -> NH3 + Glyoxalate + H2O2 in the cytosol. Aminoacetic acid:oxygen oxidoreductase (deaminating) (EC 1.4.3.3), encoded by 0000000.0.peg.4548.
- H2O + Cystathionine -> L-Cysteine + NH3 + 2-Oxobutyrate in the cytosol. L-Cystathionine Lysteine-lyase (deaminating) (EC 4.4.1.1), encoded by 0000000.0.peg.401.
- H2O + Sarcosine + O2 -> Formaldehyde + H2O2 + Glycine in the cytosol. Sarcosine:oxygen oxidoreductase (demethylating) (EC 1.5.3.1), encoded by 0000000.0.peg.1489 or (0000000.0.peg.5413 and 0000000.0.peg.5415 and 0000000.0.peg.5416).

Subsystem: Glycine, serine and threonine metabolism